Inositol phosphate metabolism in Bacteroides fragilis YCH46
Subsystem of 295405.11 (emmamglass/PATHGENN), a genome-scale metabolic model of Bacteroides fragilis YCH46. It holds 6 reactions and 7 genes.
The model file names no subsystems; reactions are grouped by the subsystem or pathway that their identifiers have in BiGG, VMH, KEGG or MetaCyc, so a group may be only a fragment of its pathway.
Gene identifiers with a prefix, such as saci:Sinac_5086, appear to be sequence matches in KEGG and can belong to other species.

1. D-Chiro-Inositol:Nad+ Oxidoreductase (rxn16798_c), EC 1.1.1.18, 1.1.1.369
   (+)-chiro-inositol + NAD ⇌ (2R,3R,4S,5S,6R)-2,3,4,5,6-pentahydroxycyclohexanone + NADH + H+  (cytosol)
   Genes: saci:Sinac_5086

2. scyllo-inositol:NADP+ oxidoreductase (rxn16801_c), EC 1.1.1.-, 1.1.1.371
   scyllo-Inositol + NADP ⇌ NADPH + H+ + 2-Inosose  (cytosol)
   Genes: bfg:BF638R_2350 or liv:LIV_2148

3. 2,4,6/3,5-Pentahydroxycyclohexanone hydro-lyase (rxn02007_c), EC 4.2.1.44
   2-Inosose → DKDI + H2O  (cytosol)
   Genes: tez:BKM78_09430

4. Scyllo-Inositol:Nad+ Oxidoreductase (rxn16800_c), EC 1.1.1.-, 1.1.1.370
   scyllo-Inositol + NAD ⇌ NADH + H+ + 2-Inosose  (cytosol)
   Genes: psac:PSM36_1243

5. 1D-myo-Inositol 1-phosphate phosphohydrolase (rxn30897_c), EC 3.1.3.25
   Inositol 1-phosphate + H2O → Phosphate + L-Inositol  (cytosol)
   Genes: eat:EAT1b_2794 or bfr:BF4389

6. 1D-myo-Inositol 4-phosphate phosphohydrolase (rxn28169_c), EC 3.1.3.25
   Inositol 4-phosphate + H2O → Phosphate + L-Inositol  (cytosol)
   Genes: eat:EAT1b_2794 or bfr:BF4389